Inorganic Ion Transport and Metabolism in Achromobacter
Subsystem of FigS1_workspace (cristalzucsd/Achromobacter_xylosoxidans), a genome-scale metabolic model of Achromobacter. It holds 80 reactions and 67 genes.

1. Hydrogen sulfide oxidation
   2 O2 + Hydrogen sulfide => 2 H+ + Sulfate  (cytosol)

2. Sulfate transport via ABC system (periplasm), EC 3.6.3.25
   ATP [cytosol] + H2O [cytosol] + Sulfate [periplasm] => H+ [cytosol] + ADP [cytosol] + Phosphate [cytosol] + Sulfate [cytosol]
   Genes: 222.273.peg.1589 or ((222.273.peg.1587 or 222.273.peg.2927) and (222.273.peg.1588 and 222.273.peg.2926))

3. Thiosulfate transport via ABC system (periplasm), EC 3.6.3.25
   ATP [cytosol] + H2O [cytosol] + Thiosulfate [periplasm] => H+ [cytosol] + ADP [cytosol] + Phosphate [cytosol] + Thiosulfate [cytosol]
   Genes: 222.273.peg.1589 or ((222.273.peg.1587 or 222.273.peg.2927) and (222.273.peg.1588 and 222.273.peg.2926))

4. O2 transport via diffusion (periplasm)
   O2 [periplasm] <=> O2 [cytosol]
   Genes: none (spontaneous)

5. FMNH2-dependent monooxygenase, EC 1.14.14.5
   O2 + Isethionic acid + Reduced FMN => H+ + Sulfite + H2O + FMN + Glycolaldehyde  (cytosol)
   Genes: 222.273.peg.362

6. Fe-enterobactin transport via ABC system (periplasm), EC 3.6.3.34
   ATP [cytosol] + H2O [cytosol] + Fe-enterobactin [periplasm] => H+ [cytosol] + ADP [cytosol] + Phosphate [cytosol] + Fe-enterobactin [cytosol]
   Genes: (222.273.peg.5033 and 222.273.peg.2878 and 222.273.peg.2879) or 222.273.peg.2880

7. Fe-enterobactin reduction via nadph
   Nicotinamide adenine dinucleotide phosphate - reduced + 2 Fe-enterobactin => H+ + 2 Fe2+ + Nicotinamide adenine dinucleotide phosphate + 2 Enterochelin  (cytosol)
   Genes: 222.273.peg.5545

8. Iron (Fe+2) transport out via proton antiport (periplasm)
   H+ [periplasm] + Fe2+ [cytosol] => Fe2+ [periplasm] + H+ [cytosol]
   Genes: 222.273.peg.3399

9. Ferroxidase, EC 1.16.3.1
   4 Fe2+ + 4 H+ + O2 => 2 H2O + 4 Iron (Fe3+)  (periplasm)
   Genes: 222.273.peg.158

10. Iron (III) transport via ABC system (periplasm to cytoplasm), EC 3.6.3.30
   ATP [cytosol] + H2O [cytosol] + Iron (Fe3+) [periplasm] => H+ [cytosol] + ADP [cytosol] + Phosphate [cytosol] + Iron (Fe3+) [cytosol]

11. Iron (II) transport in via proton symport (periplasm)
   Fe2+ [periplasm] + H+ [periplasm] => H+ [cytosol] + Fe2+ [cytosol]
   Genes: 222.273.peg.3951 or 222.273.peg.2984

12. Iron (+2) transport in via permease (no H+)
   Fe2+ [periplasm] => Fe2+ [cytosol]
   Genes: 222.273.peg.5387

13. Ferrichrome transport via ABC system (periplasm), EC 3.6.3.34
   ATP [cytosol] + Ferrichrome [periplasm] + H2O [cytosol] => H+ [cytosol] + ADP [cytosol] + Phosphate [cytosol] + Ferrichrome [cytosol]
   Genes: 222.273.peg.5033 and 222.273.peg.2878 and 222.273.peg.2879

14. Iron transport from ferric-dicitrate via ABC system (periplasm)
   ATP [cytosol] + H2O [cytosol] + Fe(III)dicitrate [periplasm] => H+ [cytosol] + ADP [cytosol] + Phosphate [cytosol] + Iron (Fe3+) [cytosol] + 2 Citrate [cytosol]
   Genes: 222.273.peg.2878 and 222.273.peg.5033

15. FMNH2-dependent monooxygenase (ethanesulfonate)
   O2 + Reduced FMN + Ethanesulfonate => H+ + Sulfite + H2O + FMN + Acetaldehyde  (cytosol)
   Genes: 222.273.peg.362

16. FMNH2-dependent monooxygenase (butanesulfonate), EC 1.14.14.5
   O2 + Butanesulfonate + Reduced FMN => Butanal + H+ + Sulfite + H2O + FMN  (cytosol)
   Genes: 222.273.peg.362

17. Enterochelin transport (secretion periplasm)
   H+ [periplasm] + Enterochelin [periplasm] => H+ [cytosol] + Enterochelin [extracellular space]
   Genes: 222.273.peg.535

18. Enterobactin Fe(III) binding (spontaneous)
   Iron (Fe3+) + Enterochelin => Fe-enterobactin  (extracellular space)
   Genes: none (spontaneous)

19. FMNH2-dependent monooxygenase (sulfoacetate)
   O2 + Sulfoacetate + Reduced FMN => H+ + Sulfite + Glyoxylate + H2O + FMN  (cytosol)
   Genes: 222.273.peg.362

20. Cyanide sulfurtransferase (periplasmic), EC 2.8.1.1
   Hydrogen cyanide + Thiosulfate => Thiocyanate + H+ + Sulfite  (periplasm)
   Genes: 222.273.peg.1653 or 222.273.peg.2845

21. Copper (Cu +1) ABC transporter (periplasm), EC 3.6.3.54
   ATP [cytosol] + H2O [cytosol] + Cu+ [cytosol] => H+ [cytosol] + ADP [cytosol] + Phosphate [cytosol] + Cu+ [periplasm]
   Genes: 222.273.peg.3269

22. Mercury (Hg+2) ABC transporter (periplasm)
   Mercury charged 2 [cytosol] + ATP [cytosol] + H2O [cytosol] => H+ [cytosol] + ADP [cytosol] + Phosphate [cytosol] + Mercury charged 2 [periplasm]
   Genes: 222.273.peg.3269

23. NO transport (diffusion)
   Nitric oxide [periplasm] <=> Nitric oxide [cytosol]
   Genes: none (spontaneous)

24. Nitrious oxide transport (diffusion)
   Nitrous oxide [periplasm] <=> Nitrous oxide [cytosol]
   Genes: none (spontaneous)

25. Ferrichrome Fe(III)-loading reaction (spontaneous)
   Ferrichrome minus Fe(III) + Iron (Fe3+) => Ferrichrome  (extracellular space)
   Genes: none (spontaneous)

26. Aerobactin Fe-loading reaction (spontaneous)
   Aerobactin minus Fe3 + Iron (Fe3+) => Aerobactin  (extracellular space)
   Genes: none (spontaneous)

27. Ferroxamine Fe3-loading reaction (spontaneous)
   Iron (Fe3+) + Ferroxamine minus Fe(3) => Generic ferrioxamine-Fe-III  (extracellular space)
   Genes: none (spontaneous)

28. Fe(III) hydroxamate Fe-loading reaction (spontaneaous)
   Iron (Fe3+) + Fe(III)hydoxamate, unloaded => Fe(III)hydroxamate  (extracellular space)
   Genes: none (spontaneous)

29. FMNH2-dependent monooxygenase (methanesulfonate), EC 1.14.14.34, 1.14.14.5, 1.14.14.
   O2 + Reduced FMN + Methanesulfonate => H+ + Formaldehyde + Sulfite + H2O + FMN  (cytosol)
   Genes: 222.273.peg.362

30. Silver transport out via proton antiport
   H+ [extracellular space] + Silver [cytosol] => Silver [extracellular space] + H+ [cytosol]
   Genes: 222.273.peg.5876 and 222.273.peg.306 and 222.273.peg.1304

31. Coprogen Fe-loading reaction (spontaneaous)
   Coprogen unloaded (no Fe(III)) + Iron (Fe3+) => Coprogen  (extracellular space)
   Genes: none (spontaneous)

32. Sodium proton antiporter (H:NA is 2) (periplasm)
   2 H+ [periplasm] + Sodium [cytosol] => 2 H+ [cytosol] + Sodium [periplasm]
   Genes: 222.273.peg.5812

33. Ammonia reversible transport (periplasm)
   Ammonium [periplasm] <=> Ammonium [cytosol]
   Genes: 222.273.peg.2199

34. Nitrate transport in via nitrite antiport (periplasm)
   Nitrate [periplasm] + Nitrite [cytosol] => Nitrite [periplasm] + Nitrate [cytosol]
   Genes: 222.273.peg.2779 or 222.273.peg.2780

35. Phosphate transport via ABC system (uptake, periplasm), EC 3.6.3.27
   ATP [cytosol] + H2O [cytosol] + Phosphate [periplasm] => H+ [cytosol] + ADP [cytosol] + 2 Phosphate [cytosol]
   Genes: 222.273.peg.4759 and 222.273.peg.4761 and 222.273.peg.4760 and 222.273.peg.4758

36. Tungstate transport via ABC system (periplasm), EC 3.6.3.55
   ATP [cytosol] + Tungstate [periplasm] + H2O [cytosol] => H+ [cytosol] + ADP [cytosol] + Phosphate [cytosol] + Tungstate [cytosol]
   Genes: 222.273.peg.4634 and 222.273.peg.4633 and 222.273.peg.4632

37. Molybdate transport via ABC system (periplasm), EC 3.6.3.29
   ATP [cytosol] + Molybdate [periplasm] + H2O [cytosol] => H+ [cytosol] + ADP [cytosol] + Phosphate [cytosol] + Molybdate [cytosol]
   Genes: (222.273.peg.4634 and 222.273.peg.4633 and 222.273.peg.4632) or (222.273.peg.2926 and 222.273.peg.2927 and 222.273.peg.1589) or (222.273.peg.2928 and 222.273.peg.1586 and 222.273.peg.2926 and 222.273.peg.2927) or ((222.273.peg.1587 or 222.273.peg.2927) and (222.273.peg.1588 and 222.273.peg.2926))

38. Arsenate reductase, EC 1.20.4.1
   2 Reduced glutathione + Arsenate => Arsenite + H2O + Oxidized glutathione  (cytosol)
   Genes: 222.273.peg.5214

39. Magnesium (Mg+2) ABC transporter (ubtake, periplasm), EC 3.6.3.2
   ATP [cytosol] + Magnesium [periplasm] + H2O [cytosol] => H+ [cytosol] + Magnesium [cytosol] + ADP [cytosol] + Phosphate [cytosol]
   Genes: 222.273.peg.1105

40. Magnesium (Mg+2) transport in/out via proton antiport (periplasm)
   2 H+ [cytosol] + Magnesium [periplasm] <=> 2 H+ [periplasm] + Magnesium [cytosol]

41. SO2 transport via diffusion (periplasm)
   Sulfur dioxide [periplasm] <=> Sulfur dioxide [cytosol]
   Genes: none (spontaneous)

42. Mercury (Hg+2) transport out via proton antiport (periplasm)
   H+ [periplasm] + Mercury charged 2 [cytosol] => H+ [cytosol] + Mercury charged 2 [periplasm]
   Genes: 222.273.peg.3399

43. Sodium transport out via proton antiport (cytoplasm to periplasm)
   H+ [periplasm] + Sodium [cytosol] => H+ [cytosol] + Sodium [periplasm]
   Genes: 222.273.peg.2955

44. Sulfate transport in via proton symport (periplasm to cytoplasm)
   H+ [periplasm] + Sulfate [periplasm] => H+ [cytosol] + Sulfate [cytosol]

45. Ferric-dicitrate transport via ABC system (periplasm)
   ATP [cytosol] + H2O [cytosol] + Fe(III)hydroxamate [periplasm] => H+ [cytosol] + ADP [cytosol] + Phosphate [cytosol] + Fe(III)hydroxamate [cytosol]
   Genes: 222.273.peg.5033 and 222.273.peg.2878

46. Calcium / sodium antiporter (1:1)
   Sodium [periplasm] + Calcium [cytosol] <=> Calcium [periplasm] + Sodium [cytosol]

47. Calcium (Ca+2) transport out via proton antiport (periplasm)
   H+ [periplasm] + Calcium [cytosol] => Calcium [periplasm] + H+ [cytosol]
   Genes: 222.273.peg.2955

48. Magnesium (+2) transport in via diffusion
   Magnesium [periplasm] => Magnesium [cytosol]
   Genes: 222.273.peg.907

49. Chloride transport out via proton antiport (2:1) (periplasm)
   H+ [cytosol] + 2 Chloride [periplasm] => H+ [periplasm] + 2 Chloride [cytosol]
   Genes: 222.273.peg.6069

50. 23dhbsz3 Fe III transport via ABC system periplasm
   ATP [cytosol] + H2O [cytosol] + 2-3-dihydroxybenzoylserine trimer-Fe-III [periplasm] => H+ [cytosol] + ADP [cytosol] + Phosphate [cytosol] + 2-3-dihydroxybenzoylserine trimer-Fe-III [cytosol]
   Genes: 222.273.peg.5033 and 222.273.peg.2878 and 222.273.peg.2879 and 222.273.peg.2880

51. Fe(III)-(2,3-dihydroxybenzoylserine)3 reductase via NADPH
   Nicotinamide adenine dinucleotide phosphate - reduced + 2 2-3-dihydroxybenzoylserine trimer-Fe-III => 3 H+ + 2 Fe2+ + Nicotinamide adenine dinucleotide phosphate + 2 2-3-dihydroxybenzoylserine trimer  (cytosol)
   Genes: 222.273.peg.5545

52. Dicitrate Fe(III) binding (spontaneous)
   2 Citrate + Iron (Fe3+) => Fe(III)dicitrate  (extracellular space)
   Genes: none (spontaneous)

53. Selenatenate transport via ABC system (periplasm)
   ATP [cytosol] + Selenate [periplasm] + H2O [cytosol] => H+ [cytosol] + ADP [cytosol] + Phosphate [cytosol] + Selenate [cytosol]
   Genes: (222.273.peg.2926 and 222.273.peg.1589 and 222.273.peg.2928 and 222.273.peg.2927) or (222.273.peg.2926 and 222.273.peg.1589 and 222.273.peg.1586 and 222.273.peg.2927) or (222.273.peg.2920 or 222.273.peg.2921)

54. Phosphate reversible transport via symport (periplasm)
   H+ [periplasm] + Phosphate [periplasm] => H+ [cytosol] + Phosphate [cytosol]
   Genes: 222.273.peg.4896

55. Chloride ion transport in via diffusion (periplasm)
   Chloride [periplasm] => Chloride [cytosol]
   Genes: 222.273.peg.6069

56. Phosphate export via facillated diffusion (periplasm)
   Phosphate [cytosol] => Phosphate [periplasm]
   Genes: 222.273.peg.1649

57. Ferric-dicitrate reductase via nadph
   2 Fe(III)dicitrate + Nicotinamide adenine dinucleotide phosphate - reduced => H+ + 2 Fe2+ + Nicotinamide adenine dinucleotide phosphate + 4 Citrate  (cytosol)
   Genes: 222.273.peg.5545

58. Aminoalkylphosphonate N-acetyltransferase
   Acetyl-CoA + Aminomethylphosphonate => 2-N-acetamidomethylphosphonate + Coenzyme A  (cytosol)
   Genes: 222.273.peg.2700

59. Selenite ABC transporter (periplasm)
   Selenite [periplasm] + ATP [cytosol] + H2O [cytosol] => H+ [cytosol] + ADP [cytosol] + Phosphate [cytosol] + Selenite [cytosol]
   Genes: (222.273.peg.2926 and 222.273.peg.1589 and 222.273.peg.2928 and 222.273.peg.2927) or (222.273.peg.2926 and 222.273.peg.1589 and 222.273.peg.1586 and 222.273.peg.2927)

60. Potassium transport in via proton symport (periplasm)
   H+ [periplasm] + Potassium [periplasm] => H+ [cytosol] + Potassium [cytosol]
   Genes: 222.273.peg.5699 or 222.273.peg.5700

61. Potassium transport out via proton antiport (periplasm)
   H+ [periplasm] + Potassium [cytosol] => H+ [cytosol] + Potassium [periplasm]
   Genes: 222.273.peg.2955 or 222.273.peg.1214

62. Potassium ABC transporter (periplasm), EC 3.6.3.10, 3.6.3.12
   ATP [cytosol] + H2O [cytosol] + Potassium [periplasm] => H+ [cytosol] + ADP [cytosol] + Phosphate [cytosol] + Potassium [cytosol]
   Genes: 222.273.peg.1181 and 222.273.peg.1182 and (222.273.peg.1183 or 222.273.peg.1184)

63. Cadmium (Cd+2) transport out via proton antiport (periplasm)
   Cadmium [cytosol] + H+ [periplasm] => H+ [cytosol] + Cadmium [periplasm]
   Genes: 222.273.peg.1552

64. Cadmium (+2) transport in via permease (no H+)
   Cadmium [periplasm] => Cadmium [cytosol]
   Genes: 222.273.peg.5387

65. Cadmium (Cd+2) ABC transporter (periplasm), EC 3.6.3.3, 3.6.3.46
   Cadmium [cytosol] + ATP [cytosol] + H2O [cytosol] => H+ [cytosol] + Cadmium [periplasm] + ADP [cytosol] + Phosphate [cytosol]
   Genes: 222.273.peg.2488 or 222.273.peg.3269

66. Zinc (Zn+2) transport via ABC system (periplasm), EC 3.6.3.5
   Zinc [periplasm] + ATP [cytosol] + H2O [cytosol] => H+ [cytosol] + ADP [cytosol] + Phosphate [cytosol] + Zinc [cytosol]
   Genes: 222.273.peg.5869 and 222.273.peg.5868 and 222.273.peg.5870

67. Zinc (Zn+2) ABC transporter, efflux (periplasm), EC 3.6.3.5
   Zinc [cytosol] + ATP [cytosol] + H2O [cytosol] => H+ [cytosol] + ADP [cytosol] + Phosphate [cytosol] + Zinc [periplasm]
   Genes: 222.273.peg.3269

68. Zinc transport in via permease (no H+)
   Zinc [periplasm] => Zinc [cytosol]
   Genes: 222.273.peg.5387

69. Zinc (Zn+2) transport out via proton antiport (periplasm)
   H+ [periplasm] + Zinc [cytosol] => H+ [cytosol] + Zinc [periplasm]
   Genes: 222.273.peg.1552

70. Nickel transport via ABC system (uptake, periplasm), EC 3.6.3.24
   ATP [cytosol] + Nickel [periplasm] + H2O [cytosol] => H+ [cytosol] + Nickel [cytosol] + ADP [cytosol] + Phosphate [cytosol]
   Genes: (222.273.peg.1066 and 222.273.peg.2182 and 222.273.peg.4193 and 222.273.peg.4077 and 222.273.peg.1453) or 222.273.peg.1105

71. Nickle (Ni+2) ABC transporter (periplasm), EC 3.6.3.24
   Nickel [cytosol] + ATP [cytosol] + H2O [cytosol] => H+ [cytosol] + ADP [cytosol] + Phosphate [cytosol] + Nickel [periplasm]
   Genes: 222.273.peg.3269

72. Nickel (+2) transport in via permease (no H+)
   Nickel [periplasm] => Nickel [cytosol]
   Genes: 222.273.peg.4126 or 222.273.peg.4332

73. Nickle (Ni+2) transport out via proton antiport (periplasm)
   Nickel [cytosol] + H+ [periplasm] => H+ [cytosol] + Nickel [periplasm]
   Genes: 222.273.peg.3399 or 222.273.peg.1552

74. Copper (Cu+2) ABC transporter (periplasm), EC 3.6.3, 3.6.3.4
   ATP [cytosol] + Copper [cytosol] + H2O [cytosol] => Copper [periplasm] + H+ [cytosol] + ADP [cytosol] + Phosphate [cytosol]
   Genes: 222.273.peg.3269 or 222.273.peg.2488 or 222.273.peg.4414 or 222.273.peg.4599

75. Copper transport in via permease (no H+)
   Copper [periplasm] => Copper [cytosol]
   Genes: 222.273.peg.5387

76. Cobalt (Co+2) ABC transporter (periplasm)
   ATP [cytosol] + Co2+ [cytosol] + H2O [cytosol] => H+ [cytosol] + ADP [cytosol] + Phosphate [cytosol] + Co2+ [periplasm]
   Genes: 222.273.peg.3269

77. Cobalt transport in via permease (no H+)
   Co2+ [periplasm] => Co2+ [cytosol]
   Genes: 222.273.peg.4126 or 222.273.peg.4332

78. Cobalt (Co+2) transport out via proton antiport (periplasm)
   H+ [periplasm] + Co2+ [cytosol] => H+ [cytosol] + Co2+ [periplasm]
   Genes: 222.273.peg.1552

79. Manganese transport in via permease (no H+)
   Manganese [periplasm] => Manganese [cytosol]
   Genes: 222.273.peg.5387

80. Manganese (Mn+2) transport out via proton antiport (periplasm)
   Manganese [cytosol] + H+ [periplasm] => H+ [cytosol] + Manganese [periplasm]
   Genes: 222.273.peg.1552

Genes: 222.273.peg.1589, 222.273.peg.1587, 222.273.peg.2927, 222.273.peg.1588, 222.273.peg.2926, 222.273.peg.5699, 222.273.peg.5700, 222.273.peg.362, 222.273.peg.5033, 222.273.peg.2878, 222.273.peg.2879, 222.273.peg.2880, 222.273.peg.535, 222.273.peg.1653, 222.273.peg.2845, 222.273.peg.3269, 222.273.peg.158, 222.273.peg.5876, 222.273.peg.306, 222.273.peg.1304, 222.273.peg.1552, 222.273.peg.5869, 222.273.peg.5868, 222.273.peg.5870, 222.273.peg.3951, 222.273.peg.2984, 222.273.peg.1181, 222.273.peg.1182, 222.273.peg.1183, 222.273.peg.1184, 222.273.peg.5812, 222.273.peg.2199, 222.273.peg.2779, 222.273.peg.2780, 222.273.peg.4759, 222.273.peg.4761, 222.273.peg.4760, 222.273.peg.4758, 222.273.peg.4634, 222.273.peg.4633, 222.273.peg.4632, 222.273.peg.2928, 222.273.peg.1586, 222.273.peg.1066, 222.273.peg.2182, 222.273.peg.4193, 222.273.peg.4077, 222.273.peg.1453, 222.273.peg.1105, 222.273.peg.5214, 222.273.peg.2488, 222.273.peg.4414, 222.273.peg.4599, 222.273.peg.2955, 222.273.peg.1214, 222.273.peg.3399, 222.273.peg.5387, 222.273.peg.4126, 222.273.peg.4332, 222.273.peg.907, 222.273.peg.6069, 222.273.peg.5545, 222.273.peg.2920, 222.273.peg.2921, 222.273.peg.4896, 222.273.peg.1649, 222.273.peg.2700